One subsystem of AGORA2 Streptococcus agalactiae GB00206, a genome-scale metabolic model of Streptococcus agalactiae GB00206, version 2.01: 16 reactions and 11 genes.

1. S-Adenosyl-L-methionine:zymosterol C-methyltransferase
   S-Adenosyl-L-methionine + zymosterol ⇌ S-Adenosyl-L-homocysteine + Fecosterol + H+  (cytosol)
   Genes: SAG0316_RS112015 or QOR44_RS06450

2. S-Adenosyl-L-methionine: Cycloartenol Methyltransferase
   S-Adenosyl-L-methionine + Cycloartenol ⇌ 24-Methylenecycloartanol + S-Adenosyl-L-homocysteine + H+  (cytosol)
   Genes: SAG0316_RS112015 or QOR44_RS06450

3. S-Adenosyl-L-methionine:5,7,4-trihydroxyflavone 4-O-methyltransferase
   S-Adenosyl-L-methionine + Apigenin ⇌ Acacetin + S-Adenosyl-L-homocysteine + H+  (cytosol)
   Genes: WP_000244923.1 or SAG0316_RS117340

4. hydroxycinnamoyl-CoA:anthocyanidin 3,5-diglucoside 5-O-glucoside-6-O-hydroxycinnamoyltransferase
   Caffeoyl-CoA + Pelargonidin 3,5-di-beta-D-glucoside ⇌ CoA + H+ + Pelargonidin 3-glucoside 5-caffeoylglucoside  (cytosol)
   Genes: SAG0316_RS116295

5. hydroxycinnamoyl-CoA:anthocyanidin 3,5-diglucoside 5-O-glucoside-6-O-hydroxycinnamoyltransferase
   Caffeoyl-CoA + Delphinidin 3,5-diglucoside ⇌ CoA + Delphinidin 3-glucoside 5-caffoyl-glucoside + H+  (cytosol)
   Genes: SAG0316_RS116295

6. hydroxycinnamoyl-CoA:anthocyanidin 3,5-diglucoside 5-O-glucoside-6-O-hydroxycinnamoyltransferase
   4-coumaroyl-CoA(4-) + Pelargonidin 3,5-di-beta-D-glucoside ⇌ Pelargonidin 3-O-beta-D-glucoside 5-O-(6-coumaroyl-beta-D-glucoside) + CoA  (cytosol)
   Genes: SAG0316_RS116295

7. hydroxycinnamoyl-CoA:anthocyanidin 3,5-diglucoside 5-O-glucoside-6-O-hydroxycinnamoyltransferase
   4-coumaroyl-CoA(4-) + Delphinidin 3,5-diglucoside ⇌ Delphinidin 3-O-beta-D-glucoside 5-O-(6-coumaroyl-beta-D-glucoside) + CoA  (cytosol)
   Genes: SAG0316_RS116295

8. hydroxycinnamoyl-CoA:anthocyanidin 3,5-diglucoside 5-O-glucoside-6-O-hydroxycinnamoyltransferase
   Caffeoyl-CoA + Cyanin ⇌ Cyanidin 3-glucoside 5-caffeoylglucoside + CoA + H+  (cytosol)
   Genes: SAG0316_RS116295

9. hydroxycinnamoyl-CoA:anthocyanidin 3,5-diglucoside 5-O-glucoside-6-O-hydroxycinnamoyltransferase
   4-coumaroyl-CoA(4-) + Cyanin ⇌ Cyanidin 3-O-beta-D-glucoside 5-O-(6-coumaroyl-beta-D-glucoside) + CoA  (cytosol)
   Genes: SAG0316_RS116295

10. (R)-mandelate:NAD+ 2-oxidoreductase
   NAD+ + (R)-Mandelate ⇌ Benzoylformate + H+ + NADH  (cytosol)
   Genes: WP_000542446.1 or SAG0316_RS120590

11. (R)-(+)-Citronellal:NAD+ Oxidoreductase
   H2O + NAD+ + (R)-(+)-Citronellal ⇌ Citronellate + 2 H+ + NADH  (cytosol)
   Genes: WP_000542446.1 or SAG0316_RS120590

12. (S)-(-)-Citronellal:NAD+ Oxidoreductase
   H2O + NAD+ + (S)-3,7-Dimethyloct-6-enal ⇌ Citronellate + 2 H+ + NADH  (cytosol)
   Genes: SAG0316_RS120590 or WP_000542446.1

13. thiomorpholine-3-carboxylate:NADP+ 5,6-oxidoreductase
   NADP+ + Thiomorpholine 3-carboxylate ⇌ 3,4-Dehydrothiomorpholine-3-carboxylate + H+ + NADPH  (cytosol)
   Genes: QOR44_RS05405 or WP_000673645.1

14. thiomorpholine-3-carboxylate:NAD+ 5,6-oxidoreductase
   NAD+ + Thiomorpholine 3-carboxylate ⇌ 3,4-Dehydrothiomorpholine-3-carboxylate + H+ + NADH  (cytosol)
   Genes: WP_000673645.1 or QOR44_RS05405

15. violaxanthin-neoxanthin isomerase (epoxide-opening)
   Violaxanthin ⇌ Neoxanthin  (cytosol)
   Genes: SAG0316_RS119670 or WP_000675284.1

16. violaxanthin-neoxanthin isomerase (epoxide-opening)
   9-cis-Neoxanthin ⇌ 9-cis-Violaxanthin  (cytosol)
   Genes: WP_000675284.1 or SAG0316_RS119670

Subsystem: Flavonoid, isoflavonoid, and polyphenol metabolism